BF (cumbof/muODE): L-tyrosine biosynthesis I
Organism: an organism or community that the file does not name
14 reactions and 4 genes.

reaction | equation | compartment | EC | gene rule | PMID
rxn01256_c0: Chorismate pyruvatemutase | Chorismate -> Prephenate | cytosol | 5.4.99.5 | CR626927_1_3655 | -
rxn01268_c0: Prephenate:NAD+ oxidoreductase(decarboxylating) | NAD + Prephenate -> CO2 + NADH + p-hydroxyphenylpyruvate | cytosol | 1.3.1.12 | CR626927_1_3655 | -
rxn00527_c0: L-Tyrosine:2-oxoglutarate aminotransferase | 2-Oxoglutarate + L-Tyrosine <-> L-Glutamate + p-hydroxyphenylpyruvate | cytosol | 2.6.1.1, 2.6.1.57, 2.6.1.27 | CR626927_1_1364 or CR626927_1_3791 or CR626927_1_518 | -
rxn00260_c0: L-Aspartate:2-oxoglutarate aminotransferase | 2-Oxoglutarate + L-Aspartate <-> Oxaloacetate + L-Glutamate | cytosol | 2.6.1.1, 2.6.1.57, 2.6.1.27 | CR626927_1_1364 or CR626927_1_3791 or CR626927_1_518 | -
rxn00483_c0: L-Tryptophan:2-oxoglutarate aminotransferase | 2-Oxoglutarate + L-Tryptophan <-> L-Glutamate + Indolepyruvate | cytosol | 2.6.1.1, 2.6.1.57, 2.6.1.27 | CR626927_1_1364 or CR626927_1_3791 or CR626927_1_518 | -
rxn00493_c0: L-Phenylalanine:2-oxoglutarate aminotransferase | 2-Oxoglutarate + L-Phenylalanine <-> L-Glutamate + Phenylpyruvate | cytosol | 2.6.1.1, 2.6.1.57, 2.6.1.27 | CR626927_1_1364 or CR626927_1_3791 or CR626927_1_518 | -
rxn00647_c0: L-Cysteine:2-oxoglutarate aminotransferase | 2-Oxoglutarate + L-Cysteine <-> L-Glutamate + Mercaptopyruvate | cytosol | 2.6.1.1, 2.6.1.57, 2.6.1.27 | CR626927_1_1364 or CR626927_1_3791 or CR626927_1_518 | -
rxn01757_c0: L-Cysteate:2-oxoglutarate aminotransferase | 2-Oxoglutarate + L-Cysteate <-> L-Glutamate + 3-Sulfopyruvate | cytosol | 2.6.1.1, 2.6.1.57, 2.6.1.27 | CR626927_1_1364 or CR626927_1_3791 or CR626927_1_518 | -
rxn01906_c0: 3-Sulfino-L-alanine:2-oxoglutarate aminotransferase | 2-Oxoglutarate + 3-Sulfinoalanine <-> L-Glutamate + 3-Sulfinopyruvate | cytosol | 2.6.1.1, 2.6.1.57, 2.6.1.27 | CR626927_1_1364 or CR626927_1_3791 or CR626927_1_518 | -
rxn01947_c0: 5-Hydroxy-L-tryptophan:2-oxoglutarate aminotransferase | 2-Oxoglutarate + 5-Hydroxy-L-tryptophan <-> L-Glutamate + 5-Hydroxyindolepyruvate | cytosol | 2.6.1.1, 2.6.1.57, 2.6.1.27 | CR626927_1_1364 or CR626927_1_3791 or CR626927_1_518 | -
rxn05108_c0: 2-keto-4-methylthiobutyrate transamination | L-Glutamate + 4-methylthio 2-oxobutyrate <-> L-Methionine + 2-Oxoglutarate | cytosol | 2.6.1.1, 2.6.1.57, 2.6.1.27 | CR626927_1_1364 or CR626927_1_3791 or CR626927_1_518 | -
rxn15507_c0: L-erythro-4-Hydroxyglutamate:2-oxoglutarate aminotransferase | 2-Oxoglutarate + (2S,4R)-2-amino-4-hydroxypentanedioate <-> L-Glutamate + (2R)-2-hydroxy-4-oxopentanedioate | cytosol | 2.6.1.1, 2.6.1.57, 2.6.1.27 | CR626927_1_1364 or CR626927_1_3791 or CR626927_1_518 | -
rxn11208_c0: methionine aminotransferase | L-Tyrosine + 4-methylthio 2-oxobutyrate <-> L-Methionine + p-hydroxyphenylpyruvate | cytosol | 2.6.1.1, 2.6.1.57, 2.6.1.5, 2.6.1.27 | CR626927_1_1364 or CR626927_1_3791 or CR626927_1_518 | -
rxn01270_c0: L-arogenate:2-oxoglutarate aminotransferase | Oxaloacetate + Pretyrosine <-> L-Aspartate + Prephenate | cytosol | 2.6.1.1, 2.6.1.57, 2.6.1.27 | CR626927_1_1364 or CR626927_1_3791 or CR626927_1_518 | -